KBase model GCF_000247605.1: Galactose metabolism
Organism: Acetobacterium woodii DSM 1030
4 reactions and 7 genes.
The model file names no subsystems; reactions are grouped by the subsystem or pathway that their identifiers have in BiGG, VMH, KEGG or MetaCyc, so a group may be only a fragment of its pathway.

1. UDPglucose 4-epimerase, EC 5.1.3.2
   UDP-glucose <-> UDP-galactose  (cytosol)
   Genes: AWO_RS10850 and AWO_RS12805 and AWO_RS07100

2. UDP-D-galactopyranose furanomutase, EC 5.4.99.9
   UDP-galactose <-> UDP-D-galacto-1,4-furanose  (cytosol)
   Genes: AWO_RS06300

3. Galactitol-1-phosphate:NAD oxidoreductase, EC 1.1.1.-, 1.1.1.251
   NAD + Galactitol 1-phosphate <-> NADH + H+ + D-Tagatose 6-phosphate  (cytosol)
   Genes: AWO_RS00545

4. ATP:D-tagatose-6-phosphate 1-phosphotransferase, EC 2.7.1.11, 2.7.1.144, 2.7.1.56
   ATP + D-Tagatose 6-phosphate <-> ADP + H+ + D-Tagatose 1,6-biphosphate  (cytosol)
   Genes: AWO_RS01725 or AWO_RS06590

Genes: AWO_RS01725, AWO_RS06590, AWO_RS10850, AWO_RS12805, AWO_RS07100, AWO_RS06300, AWO_RS00545